Model Exported from COBRA Toolbox (emilpaulitz/PCM): MetaCyc:serotonin and melatonin biosynthesis II
Organism: Arabidopsis thaliana
7 reactions and 2 genes.

1. transport of tryptophan (Tr_Trp)
   L-Tryptophan [chloroplast] → Melatonin biosynthesis ex-/import constraint [chloroplast] + L-Tryptophan [cytosol]

2. transport of serotonin (Tr_serotonin)
   Melatonin biosynthesis ex-/import constraint [chloroplast] + Serotonin [cytosol] → Serotonin [chloroplast]

3. acetyl-CoA:aralkylamine N-acetyltransferase (R02911), EC 2.3.1.87
   [FA0705] CoA 2:0 [Acetyl coenzyme A] + Serotonin → CoA + N-Acetylserotonin  (chloroplast)
   Genes: NSI or AT1G26220
   Note: Imported from aragem model, gpr from Uniprot

4. transport of N-Acetylserotonin (Tr_NAS)
   N-Acetylserotonin [chloroplast] → Melatonin precursor export pseudo metabolite [chloroplast] + N-Acetylserotonin [cytosol]

5. transport of 5-methoxytryptamine (Tr_5MT)
   Melatonin biosynthesis ex-/import constraint [chloroplast] + 5-Methoxytryptamine [cytosol] → 5-Methoxytryptamine [chloroplast]

6. SNAT reaction producing melatonin (SNAT_Mel_h)
   [FA0705] CoA 2:0 [Acetyl coenzyme A] + 5-Methoxytryptamine → CoA + Melatonin  (chloroplast)
   Genes: NSI

7. transport of melatonin (Tr_melatonin)
   Melatonin [chloroplast] → Melatonin precursor export pseudo metabolite [chloroplast] + Melatonin [cytosol]

Genes: NSI, AT1G26220